One subsystem of Model Exported from COBRA Toolbox (emilpaulitz/PCM), a genome-scale metabolic model of an organism or community that the file does not name: 49 reactions and 50 genes.

- adenylo-succinate -> Adenosine 5-monophosphate + Fumarate in the chloroplast. N6-(1,2-dicarboxyethyl)AMP AMP-lyase (fumarate-forming) (EC 4.3.2.2), no gene assigned.
- Adenosine 5-triphosphate + Adenosine 5-monophosphate <-> 2 Adenosine 5-diphosphate in the chloroplast. ATP:AMP phosphotransferase (EC 2.7.4.3), encoded by LOC25488395.
- Adenosine 5-triphosphate + H+, proton + NDP <-> Adenosine 5-diphosphate + Nucleoside triphosphate in the chloroplast. ATP:nucleoside-diphosphate phosphotransferase (EC 2.7.4.6), encoded by LOC11407961.
- Adenosine 5-triphosphate + H+, proton + IDP <-> Adenosine 5-diphosphate + ITP in the chloroplast. ATP:IDP phosphotransferase (EC 2.7.4.6), encoded by LOC11407961.
- Adenosine 5-triphosphate + Uridine 5-phosphate <-> Adenosine 5-diphosphate + Uridine diphosphate in the chloroplast. ATP:UMP phosphotransferase (EC 2.7.4.14, 2.7.4.22), encoded by LOC11437214.
- Adenosine 5-triphosphate + dAMP <-> Adenosine 5-diphosphate + dADP in the chloroplast. ATP:dAMP phosphotransferase (EC 2.7.4.3), encoded by LOC25488395.
- Adenosine 5-triphosphate + H+, proton + dTDP <-> Adenosine 5-diphosphate + dTTP in the chloroplast. ATP:dTDP phosphotransferase (EC 2.7.4.6), encoded by LOC11407961.
- Adenosine 5-triphosphate + H+, proton + dCDP <-> Adenosine 5-diphosphate + dCTP in the chloroplast. ATP:dCDP phosphotransferase (EC 2.7.4.6), encoded by LOC11407961.
- Adenosine 5-triphosphate + dUDP <-> Adenosine 5-diphosphate + dUTP in the chloroplast. ATP:dUDP phosphotransferase (EC 2.7.4.6), encoded by LOC11407961.
- Adenosine 5-triphosphate + H+, proton + dIDP <-> Adenosine 5-diphosphate + dITP in the chloroplast. ATP:dIDP phosphotransferase (EC 2.7.4.6), encoded by LOC11407961.
- Adenosine 5-triphosphate + GMP <-> Adenosine 5-diphosphate + Guanosine diphosphate + 2 H+, proton in the chloroplast. ATP:GMP phosphotransferase (EC 2.7.4.8), encoded by LOC25486064. Imported from aragem model, gpr from Uniprot
- Adenosine 5-triphosphate + Cytidine 5-monophosphate <-> Adenosine 5-diphosphate + CDP in the chloroplast. ATP:CMP phosphotransferase (EC 2.7.4.14, 2.7.4.25), no gene assigned. Imported from aragem model, gpr from Uniprot
- Adenosine 5-triphosphate + CDP -> Adenosine 5-diphosphate + Cytidine triphosphate in the chloroplast. ATP:CDP phosphotransferase (EC 2.7.4.6), encoded by LOC11407961.
- Adenosine 5-triphosphate + H+, proton + dGDP -> Adenosine 5-diphosphate + dGTP in the chloroplast. ATP:dGDP phosphotransferase (EC 2.7.4.6), encoded by LOC11407961.
- Adenosine 5-triphosphate + H+, proton + dTMP -> Adenosine 5-diphosphate + dTDP in the chloroplast. ATP:dTMP phosphotransferase (EC 2.7.4.12, 2.7.4.9), encoded by LOC11405368 or LOC25480774. Imported from aragem model, gpr from Uniprot
- Adenosine 5-triphosphate + H+, proton + Thymidine -> Adenosine 5-diphosphate + dTMP in the chloroplast. ATP:thymidine 5'-phosphotransferase (EC 2.7.1.145, 2.7.1.21), encoded by LOC112418988. Imported from aragem model, gpr from Uniprot
- Adenosine 5-triphosphate + H+, proton + Deoxyuridine -> Adenosine 5-diphosphate + dUMP in the chloroplast. ATP:deoxyuridine 5'-phosphotransferase (EC 2.7.1.145, 2.7.1.21), encoded by LOC112418988. Imported from aragem model, gpr from Uniprot
- NADPH + H+, proton + 5,10-Methylenetetrahydrofolate + dUMP -> NADP+ + 5,6,7,8-Tetrahydrofolate + dTMP in the chloroplast. 5,10-methylenetetrahydrofolate,NADPH:dUMP C-methyltransferase (EC 2.1.1.148), encoded by lcl_NC_053042.1_prot_XP_024628375.2_5979. Evidence and GPR from Uniprot or BRENDA
- H2O, water + NAD+ + H+, proton + Inosine 5-Monophosphate <-> NADH + Xanthosine 5'-phosphate in the chloroplast. IMP:NAD+ oxidoreductase (EC 1.1.1.205), no gene assigned. Evidence and GPR from Uniprot or BRENDA
- H2O, water + Xanthosine 5'-phosphate -> Orthophosphate + 2 H+, proton + Xanthosine in the chloroplast. xanthosine 5'-phosphate phosphohydrolase (EC 3.1.3.5), encoded by lcl_NC_053045.1_prot_XP_003609880.1_6075. Evidence and GPR from Uniprot or BRENDA
- H2O, water + H+, proton + dUTP -> Diphosphate, Pyrophosphate + dUMP in the chloroplast. dUTP nucleotidohydrolase (EC 3.6.1.23), encoded by unknown gene. Evidence and GPR from Uniprot or BRENDA
- Diphosphate, Pyrophosphate + Adenosine 5-monophosphate <-> 5-Phosphoribosyl 1-pyrophosphate + Adenine in the chloroplast. AMP:diphosphate phospho-D-ribosyltransferase (EC 2.4.2.7), encoded by LOC25489954.
- Orthophosphate + 2 H+, proton + Adenosine <-> Adenine + alpha-D-Ribose 1-phosphate in the chloroplast. adenosine:phosphate alpha-D-ribosyltransferase (EC 2.4.2.1), encoded by Potri.001G272700 or Potri.015G038800 or Potri.006G095000 or Potri.005G239900 or Potri.003G126800 or Potri.012G047600 or Potri.001G464400 or Potri.002G167800 or Potri.016G107300 or Potri.009G040200 or Potri.001G104600 or Potri.003G125400 or Potri.016G109300 or Potri.001G272800 or Potri.001G106100 or Potri.011G162500 or Potri.016G033200 or Potri.001G246900 or Potri.009G067200 or Potri.014G094900 or Potri.002G021800 or Potri.009G067100 or Potri.006G035400. Evidence and GPR from Uniprot or BRENDA
- Diphosphate, Pyrophosphate + Uridine 5-phosphate <-> Uracil + 5-Phosphoribosyl 1-pyrophosphate in the chloroplast. UMP:diphosphate phospho-alpha-D-ribosyltransferase (EC 2.4.2.9), encoded by LOC25491555.
- H2O, water + H+, proton + Adenosine -> Ammonia + Inosine in the chloroplast. adenosine aminohydrolase (EC 3.5.4.4), encoded by Potri.011G000100. Evidence and GPR from Uniprot or BRENDA
- Orthophosphate + 2 H+, proton + Inosine -> alpha-D-Ribose 1-phosphate + Hypoxanthine in the chloroplast. inosine:phosphate alpha-D-ribosyltransferase (EC 2.4.2.1), encoded by Potri.001G272700 or Potri.015G038800 or Potri.006G095000 or Potri.005G239900 or Potri.003G126800 or Potri.012G047600 or Potri.001G464400 or Potri.002G167800 or Potri.016G107300 or Potri.009G040200 or Potri.001G104600 or Potri.003G125400 or Potri.016G109300 or Potri.001G272800 or Potri.001G106100 or Potri.011G162500 or Potri.016G033200 or Potri.001G246900 or Potri.009G067200 or Potri.014G094900 or Potri.002G021800 or Potri.009G067100 or Potri.006G035400. Evidence and GPR from Uniprot or BRENDA
- H2O, water + Inosine -> D-Ribose + Hypoxanthine in the chloroplast. inosine ribohydrolase (EC 3.2.2.1, 3.2.2.2), encoded by Potri.007G144600 or Potri.013G028500 or Potri.010G027000 or Potri.008G197400 or Potri.008G197500. Evidence and GPR from Uniprot or BRENDA
- H2O, water + H+, proton + Cytidine -> Ammonia + Uridine in the chloroplast. cytidine aminohydrolase (EC 3.5.4.5), encoded by Potri.006G150600 or Potri.018G066400. Evidence and GPR from Uniprot or BRENDA
- Adenosine 5-triphosphate + Uridine -> Adenosine 5-diphosphate + H+, proton + Uridine 5-phosphate in the chloroplast. ATP:uridine 5'-phosphotransferase (EC 2.7.1.213, 2.7.1.48), encoded by LOC11407137 or lcl_NC_053045.1_prot_XP_024637773.1_4945 or lcl_NC_053048.1_prot_XP_013448035.1_940. Imported from aragem model, gpr from Uniprot
- Formate + Uridine triphosphate + H+, proton -> H2O, water + CO2, carbon dioxide + dUTP in the chloroplast. UTP:formate 2'-oxidoreductase (EC 1.1.98.6), no gene assigned. Evidence and GPR from Uniprot or BRENDA
- H2O, water + Adenosine 5-triphosphate -> Diphosphate, Pyrophosphate + Adenosine 5-monophosphate + H+, proton in the chloroplast. ATP pyrophosphohydrolase, no gene assigned.
- H2O, water + Adenosine 5-monophosphate -> Orthophosphate + Adenosine in the chloroplast. adenosine 5'-monophosphate phosphohydrolase (EC 3.1.3.5), encoded by lcl_NC_053045.1_prot_XP_003609880.1_6075. Evidence and GPR from Uniprot or BRENDA
- H2O, water + Adenosine 5-monophosphate + H+, proton -> Ammonia + Inosine 5-Monophosphate in the chloroplast. AMP aminohydrolase (EC 3.5.4.17, 3.5.4.6), encoded by Potri.006G102000 or Potri.016G119300 or Potri.010G034800. Evidence and GPR from Uniprot or BRENDA
- H2O, water + Inosine 5-Monophosphate -> Orthophosphate + Inosine in the chloroplast. inosine 5'-monophosphate phosphohydrolase (EC 3.1.3.5, 3.1.3.99), encoded by lcl_NC_053045.1_prot_XP_003609880.1_6075. Evidence and GPR from Uniprot or BRENDA
- Orthophosphate + 2 H+, proton + Guanosine -> alpha-D-Ribose 1-phosphate + Guanine in the chloroplast. guanosine:phosphate alpha-D-ribosyltransferase (EC 2.4.2.1, 2.4.2.15), encoded by Potri.001G272700 or Potri.015G038800 or Potri.006G095000 or Potri.005G239900 or Potri.003G126800 or Potri.012G047600 or Potri.001G464400 or Potri.002G167800 or Potri.016G107300 or Potri.009G040200 or Potri.001G104600 or Potri.003G125400 or Potri.016G109300 or Potri.001G272800 or Potri.001G106100 or Potri.011G162500 or Potri.016G033200 or Potri.001G246900 or Potri.009G067200 or Potri.014G094900 or Potri.002G021800 or Potri.009G067100 or Potri.006G035400. Evidence and GPR from Uniprot or BRENDA
- Adenosine 5-triphosphate + H+, proton + Guanosine -> Adenosine 5-diphosphate + GMP in the chloroplast. ATP:guanosine 5'-phosphotransferase (EC 2.7.1.73), no gene assigned. Evidence and GPR from Uniprot or BRENDA
- H2O, water + GMP -> Orthophosphate + 2 H+, proton + Guanosine in the chloroplast. guanosine 5'-monophosphate phosphohydrolase (EC 3.1.3.5), encoded by lcl_NC_053045.1_prot_XP_003609880.1_6075. Evidence and GPR from Uniprot or BRENDA
- H2O, water + H+, proton + Deoxycytidine -> Ammonia + Deoxyuridine in the chloroplast. deoxycytidine aminohydrolase (EC 3.5.4.5), encoded by Potri.006G150600 or Potri.018G066400. Evidence and GPR from Uniprot or BRENDA
- H2O, water + H+, proton + dCMP -> Ammonia + dUMP in the chloroplast. dCMP aminohydrolase (EC 3.5.4.12), encoded by Potri.012G097800 or Potri.015G096400. Evidence and GPR from Uniprot or BRENDA
- H2O, water + Cytidine 5-monophosphate -> Orthophosphate + Cytidine in the chloroplast. cytidine-5'-monophosphate phosphohydrolase (EC 3.1.3.5, 3.1.3.91), encoded by lcl_NC_053045.1_prot_XP_003609880.1_6075. Evidence and GPR from Uniprot or BRENDA
- Adenosine 5-triphosphate + Cytidine -> Adenosine 5-diphosphate + Cytidine 5-monophosphate + H+, proton in the chloroplast. ATP:cytidine 5'-phosphotransferase (EC 2.7.1.213, 2.7.1.48), encoded by LOC11407137 or lcl_NC_053045.1_prot_XP_024637773.1_4945 or lcl_NC_053048.1_prot_XP_013448035.1_940. Imported from aragem model, gpr from Uniprot
- Guanosine triphosphate + Cytidine -> Guanosine diphosphate + Cytidine 5-monophosphate + H+, proton in the chloroplast. GTP:cytidine 5'-phosphotransferase (EC 2.7.1.48), encoded by LOC11407137 or lcl_NC_053045.1_prot_XP_024637773.1_4945 or lcl_NC_053048.1_prot_XP_013448035.1_940. Imported from aragem model, gpr from Uniprot
- Adenosine 5-triphosphate + Guanosine diphosphate -> Adenosine 5-diphosphate + Guanosine triphosphate in the chloroplast. ATP:GDP phosphotransferase (EC 2.7.4.6), encoded by LOC11407961.
- Guanosine triphosphate + Uridine -> Guanosine diphosphate + H+, proton + Uridine 5-phosphate in the chloroplast. GTP:uridine 5'-phosphotransferase (EC 2.7.1.48), encoded by LOC11407137 or lcl_NC_053045.1_prot_XP_024637773.1_4945 or lcl_NC_053048.1_prot_XP_013448035.1_940. Imported from aragem model, gpr from Uniprot
- H2O, water + Uridine 5-phosphate -> Orthophosphate + Uridine in the chloroplast. uridine 5'-monophosphate phosphohydrolase (EC 3.1.3.5), encoded by lcl_NC_053045.1_prot_XP_003609880.1_6075. Evidence and GPR from Uniprot or BRENDA
- H2O, water + dCTP -> Ammonia + 3 H+, proton + dUTP in the chloroplast. dCTP aminohydrolase (EC 3.5.4.13), no gene assigned. Evidence and GPR from Uniprot or BRENDA
- Adenosine 5-triphosphate + Ammonia + Xanthosine 5'-phosphate -> Diphosphate, Pyrophosphate + Adenosine 5-monophosphate + 2 H+, proton + GMP in the chloroplast. xanthosine-5'-phosphate:ammonia ligase (AMP-forming) (EC 6.3.5.2), no gene assigned. Evidence and GPR from Uniprot or BRENDA
- Adenosine 5-triphosphate + dADP -> Adenosine 5-diphosphate + dATP in the chloroplast. ATP:dADP phosphotransferase (EC 2.7.4.6), encoded by LOC11407961.
- Adenosine 5-triphosphate + Uridine diphosphate -> Adenosine 5-diphosphate + Uridine triphosphate in the chloroplast. ATP:UDP phosphotransferase (EC 2.7.4.6), encoded by LOC11407961.

Subsystem: Nucleotide metabolism